# De Novo Triacylglycerol Biosynthesis TG(21:0/18:0/a-15:0) (SMP0102228, PW103268)

Organism: Mus musculus
Category: Metabolic

## Description
A triglyceride (TG, triacylglycerol, TAG, or triacylglyceride) is an ester derived from glycerol and three fatty acids. Triglycerides are the main constituents of body fat in humans and other animals, as well as vegetable fat. They are also present in the blood to enable the bidirectional transference of adipose fat and blood glucose from the liver, and are a major component of human skin oils (Wikipedia). De novo biosynthesis of triglycerides is also known as the phosphatidic acid pathway, and it is mainly associated with the liver and adipose tissue. All membrane-localized enzymes are coloured dark green in the image. First, dihydroxyacetone phosphate (or glycerone phosphate) from glycolysis is used by the cytosolic enzyme glycerol-3-phosphate dehydrogenase [NAD(+)] to synthesize sn-glycerol 3-phosphate. Second, the mitochondrial outer membrane enzyme glycerol-3-phosphate acyltransferase esterifies an acyl-group to the sn-1 position of sn-glycerol 3-phosphate to form 1-acyl-sn-glycerol 3-phosphate (lysophosphatidic acid or LPA). The next three steps are localized to the endoplasmic reticulum membrane. The enzyme 1-acyl-sn-glycerol-3-phosphate acyltransferase converts LPA into phosphatidic acid (1,2-diacyl-sn-glycerol 3-phosphate) by esterifying an acyl-group to the sn-2 position of the glycerol backbone. Next, magnesium-dependent phosphatidate phosphatase catalyzes the conversion of phosphatidic acid into diacylglycerol. Last, the enzyme diacylglycerol O-acyltransferase synthesizes triacylglycerol from diacylglycerol and a fatty acyl-CoA.

## Steps
1. NADH + Dihydroxyacetone phosphate + Hydrogen Ion => NAD + Glycerol 3-phosphate; catalyst: Glycerol-3-phosphate dehydrogenase [NAD(+)], cytoplasmic (Gpd1)
2. Heneicosanoyl-CoA + Glycerol 3-phosphate => Coenzyme A + LPA(21:0/0:0); catalyst: Glycerol-3-phosphate acyltransferase 1, mitochondrial (Gpam)
3. Transport: LPA(21:0/0:0) [Mitochondrial Outer Membrane] => LPA(21:0/0:0) [Endoplasmic Reticulum Membrane]
4. Stearoyl-CoA + LPA(21:0/0:0) => Coenzyme A + PA(21:0/18:0); catalyst: 1-acyl-sn-glycerol-3-phosphate acyltransferase beta (Agpat2)
5. Water + PA(21:0/18:0) => DG(21:0/18:0/0:0) + Phosphate; catalyst: Phosphatidate phosphatase LPIN1 (Lpin1)
6. Anteisopentadecanoyl-CoA + DG(21:0/18:0/0:0) => Coenzyme A + TG(21:0/18:0/a-15:0); catalyst: Diacylglycerol O-acyltransferase 1 (Dgat1)

## Linked pathways
Glycolysis via Dihydroxyacetone phosphate

## Proteins
Diacylglycerol O-acyltransferase 1 (Dgat1, Q9Z2A7); Glycerol-3-phosphate acyltransferase 1, mitochondrial (Gpam, Q61586); Phosphatidate phosphatase LPIN1 (Lpin1, Q91ZP3); 1-acyl-sn-glycerol-3-phosphate acyltransferase beta (Agpat2, Q8K3K7); Glycerol-3-phosphate dehydrogenase [NAD(+)], cytoplasmic (Gpd1, P13707)

## Metabolites
Anteisopentadecanoyl-CoA; Coenzyme A; DG(21:0/18:0/0:0); Dihydroxyacetone phosphate; Glycerol 3-phosphate; Heneicosanoyl-CoA; Hydrogen Ion; LPA(21:0/0:0); NAD; NADH; PA(21:0/18:0); Phosphate; Stearoyl-CoA; TG(21:0/18:0/a-15:0); Water